Transport in Coprococcus eutactus ATCC 27759
Subsystem of Coprococcus eutactus ATCC 27759 (cgj-tang/MAMBO_MCMC_run), a genome-scale metabolic model of Coprococcus eutactus ATCC 27759. It holds 51 reactions and 53 genes.
The model file names no subsystems; reactions are grouped by the subsystem or pathway that their identifiers have in BiGG, VMH, KEGG or MetaCyc, so a group may be only a fragment of its pathway.

1. Adenosylcobalamin transport via ABC system
   Adenosylcobalamin [extracellular] + ATP [cytosol] + H2O [cytosol] -> Adenosylcobalamin [cytosol] + ADP [cytosol] + H+ [cytosol] + phosphate [cytosol]
   Genes: 0000000.0.peg.2185 [g43] and 0000000.0.peg.2188 [g44]

2. L-arabinose transport via ABC system, EC 3.6.3.17
   L-arabinose [extracellular] + ATP [cytosol] + H2O [cytosol] -> ADP [cytosol] + L-arabinose [cytosol] + H+ [cytosol] + phosphate [cytosol]
   Genes: 0000000.0.peg.1024 [g85] or 0000000.0.peg.1281 [g86] or (0000000.0.peg.1456 [g87] and 0000000.0.peg.1512 [g88] and 0000000.0.peg.760 [g89])

3. L-asparagine reversible transport via proton symport
   L-asparagine [extracellular] + H+ [extracellular] <-> L-asparagine [cytosol] + H+ [cytosol]

4. L-aspartate reversible transport via proton symport
   L-aspartate(1-) [extracellular] + H+ [extracellular] <-> L-aspartate(1-) [cytosol] + H+ [cytosol]

5. Cob(II)alamin transport via ABC system
   ATP [cytosol] + Cob(II)alamin [extracellular] + H2O [cytosol] -> ADP [cytosol] + Cob(II)alamin [cytosol] + H+ [cytosol] + phosphate [cytosol]
   Genes: 0000000.0.peg.2185 [g43] and 0000000.0.peg.2188 [g44]

6. cadmium transport out via ABC system, EC 3.6.3.3, 3.6.3.46
   ATP [cytosol] + Cadmium [cytosol] + H2O [cytosol] -> ADP [cytosol] + Cadmium [extracellular] + H+ [cytosol] + phosphate [cytosol]
   Genes: 0000000.0.peg.775 [g123] or 0000000.0.peg.920 [g124]

7. Cellobiose transport via ATP transporter
   ATP [cytosol] + cellobiose [extracellular] + H2O [cytosol] -> ADP [cytosol] + cellobiose [cytosol] + H+ [cytosol] + phosphate [cytosol]

8. cobalt transport in/out via permease (no H+)
   Co2+ [cytosol] <-> Co2+ [extracellular]
   Genes: 0000000.0.peg.365 [g131]

9. chromate transport out via proton antiport
   chromate [cytosol] + H+ [extracellular] <-> chromate [extracellular] + H+ [cytosol]
   Genes: 0000000.0.peg.76 [g133]

10. iron (II) transport via ABC system
   ATP [cytosol] + Fe2+ [extracellular] + H2O [cytosol] -> ADP [cytosol] + Fe2+ [cytosol] + H+ [cytosol] + phosphate [cytosol]
   Genes: 0000000.0.peg.1174 [g194] or 0000000.0.peg.1341 [g195]

11. iron (III) transport via ABC system, EC 3.6.3.30
   ATP [cytosol] + Fe3+ [extracellular] + H2O [cytosol] -> ADP [cytosol] + Fe3+ [cytosol] + H+ [cytosol] + phosphate [cytosol]

12. D-fructose transport via PEP:Pyr PTS
   D-Fructose [extracellular] + Phosphoenolpyruvate [cytosol] -> D-Fructose 1-phosphate [cytosol] + pyruvate [cytosol]
   Genes: 0000000.0.peg.1297 [g205] and 0000000.0.peg.1298 [g206] and 0000000.0.peg.1299 [g207]

13. D-galactose transport via ABC system, EC 3.6.3.17
   ATP [cytosol] + D-Galactose [extracellular] + H2O [cytosol] -> ADP [cytosol] + D-Galactose [cytosol] + H+ [cytosol] + phosphate [cytosol]
   Genes: 0000000.0.peg.1989 [g228] and 0000000.0.peg.1990 [g229] and 0000000.0.peg.1994 [g230]

14. D-glucose transport via ABC system, EC 3.6.3.17
   ATP [cytosol] + D-glucose [extracellular] + H2O [cytosol] -> ADP [cytosol] + D-glucose [cytosol] + H+ [cytosol] + phosphate [cytosol]
   Genes: 0000000.0.peg.1024 [g85] or 0000000.0.peg.1281 [g86] or (0000000.0.peg.1456 [g87] and 0000000.0.peg.1512 [g88] and 0000000.0.peg.760 [g89])

15. L-glutamine transport via ABC system, EC 3.6.3.21
   ATP [cytosol] + L-glutamine [extracellular] + H2O [cytosol] -> ADP [cytosol] + L-glutamine [cytosol] + H+ [cytosol] + phosphate [cytosol]
   Genes: 0000000.0.peg.1361 [g245]

16. sn-Glycerol 3-phosphate transport via ABC system, EC 3.6.3.20
   ATP [cytosol] + Glycerol 3-phosphate [extracellular] + H2O [cytosol] -> ADP [cytosol] + Glycerol 3-phosphate [cytosol] + H+ [cytosol] + phosphate [cytosol]
   Genes: 0000000.0.peg.1643 [g260]

17. Gly-Cys ABC transporter
   ATP [cytosol] + Gly-Cys [extracellular] + H2O [cytosol] -> ADP [cytosol] + Gly-Cys [cytosol] + H+ [cytosol] + phosphate [cytosol]
   Genes: 0000000.0.peg.2014 [g67] or 0000000.0.peg.854 [g68]

18. Glycyl-L-tyrosine transport via ABC system
   ATP [cytosol] + Glycyl-L-tyrosine [extracellular] + H2O [cytosol] -> ADP [cytosol] + Glycyl-L-tyrosine [cytosol] + H+ [cytosol] + phosphate [cytosol]
   Genes: 0000000.0.peg.2014 [g67] or 0000000.0.peg.854 [g68]

19. hexanesulfonate transport via ABC system
   ATP [cytosol] + H2O [cytosol] + hexanesulfonate [extracellular] -> ADP [cytosol] + H+ [cytosol] + hexanesulfonate [cytosol] + phosphate [cytosol]
   Genes: 0000000.0.peg.2456 [g118]

20. L-histidine reversible transport via proton symport
   H+ [extracellular] + L-histidine [extracellular] <-> H+ [cytosol] + L-histidine [cytosol]

21. L-isoleucine reversible transport via proton symport
   H+ [extracellular] + L-isoleucine [extracellular] <-> H+ [cytosol] + L-isoleucine [cytosol]
   Genes: 0000000.0.peg.656 [g293]

22. lactose transport via ABC system (import)
   ATP [cytosol] + H2O [cytosol] + Lactose [extracellular] -> ADP [cytosol] + H+ [cytosol] + Lactose [cytosol] + phosphate [cytosol]

23. L-cysteate transport via ABC system
   L-cysteate(1-) [extracellular] + ATP [cytosol] + H2O [cytosol] -> L-cysteate(1-) [cytosol] + ADP [cytosol] + H+ [cytosol] + phosphate [cytosol]
   Genes: 0000000.0.peg.2456 [g118]

24. L-leucine reversible transport via proton symport
   H+ [extracellular] + L-leucine [extracellular] <-> H+ [cytosol] + L-leucine [cytosol]
   Genes: 0000000.0.peg.656 [g293]

25. maltohexaose transport via ABC system
   ATP [cytosol] + H2O [cytosol] + Maltohexaose [extracellular] -> ADP [cytosol] + H+ [cytosol] + Maltohexaose [cytosol] + phosphate [cytosol]
   Genes: (0000000.0.peg.1406 [g315] and 0000000.0.peg.1407 [g316] and 0000000.0.peg.1408 [g317]) or (0000000.0.peg.1708 [g318] and 0000000.0.peg.1709 [g319] and 0000000.0.peg.1710 [g320])

26. Maltotriose transport via ABC system, EC 3.6.3
   ATP [cytosol] + H2O [cytosol] + maltotriose [extracellular] -> ADP [cytosol] + H+ [cytosol] + maltotriose [cytosol] + phosphate [cytosol]
   Genes: (0000000.0.peg.1406 [g315] and 0000000.0.peg.1407 [g316] and 0000000.0.peg.1408 [g317]) or (0000000.0.peg.1708 [g318] and 0000000.0.peg.1709 [g319] and 0000000.0.peg.1710 [g320])

27. maltose transport via ABC system, EC 3.6.3.19
   ATP [cytosol] + H2O [cytosol] + Maltose [extracellular] -> ADP [cytosol] + H+ [cytosol] + Maltose [cytosol] + phosphate [cytosol]
   Genes: 0000000.0.peg.1024 [g85] or 0000000.0.peg.1281 [g86] or (0000000.0.peg.1406 [g315] and 0000000.0.peg.1407 [g316] and 0000000.0.peg.1408 [g317]) or (0000000.0.peg.1456 [g87] and 0000000.0.peg.1512 [g88] and 0000000.0.peg.760 [g89]) or (0000000.0.peg.1708 [g318] and 0000000.0.peg.1709 [g319] and 0000000.0.peg.1710 [g320])

28. mannotriose transport via ABC transporter
   ATP [cytosol] + H2O [cytosol] + mannotriose (beta-1,4) [extracellular] -> ADP [cytosol] + H+ [cytosol] + mannotriose (beta-1,4) [cytosol] + phosphate [cytosol]

29. mannose transport via ABC transporter
   ATP [cytosol] + H2O [cytosol] + D-Mannose [extracellular] -> ADP [cytosol] + H+ [cytosol] + D-Mannose [cytosol] + phosphate [cytosol]

30. manganese transport via ABC system, EC 3.6.3.35
   ATP [cytosol] + H2O [cytosol] + Mn2+ [extracellular] -> ADP [cytosol] + H+ [cytosol] + Mn2+ [cytosol] + phosphate [cytosol]

31. MOPS transport via ABC system
   ATP [cytosol] + H2O [cytosol] + 3-(n-Morpholino)Propanesulfonic Acid [extracellular] -> ADP [cytosol] + H+ [cytosol] + 3-(n-Morpholino)Propanesulfonic Acid [cytosol] + phosphate [cytosol]
   Genes: 0000000.0.peg.2456 [g118]

32. methanesulfonate transport via ABC system (periplasm)
   ATP [cytosol] + H2O [cytosol] + methanesulfonate [extracellular] -> ADP [cytosol] + H+ [cytosol] + methanesulfonate [cytosol] + phosphate [cytosol]
   Genes: 0000000.0.peg.2456 [g118]

33. L-phenylalanine reversible transport via proton symport
   H+ [extracellular] + L-phenylalanine [extracellular] <-> H+ [cytosol] + L-phenylalanine [cytosol]

34. phosphate transport via ABC system, EC 3.6.3.27
   ATP [cytosol] + H2O [cytosol] + phosphate [extracellular] -> ADP [cytosol] + H+ [cytosol] + 2 phosphate [cytosol]
   Genes: 0000000.0.peg.698 [g392] and 0000000.0.peg.699 [g393] and 0000000.0.peg.700 [g394] and 0000000.0.peg.702 [g395]

35. phosphate transport in/out via three Na+ symporter
   3 Sodium [extracellular] + phosphate [extracellular] <-> 3 Sodium [cytosol] + phosphate [cytosol]
   Genes: 0000000.0.peg.2125 [g396] or 0000000.0.peg.692 [g397] or 0000000.0.peg.705 [g398]

36. Putrescine-ABC transport, EC 3.6.3.31
   ATP [cytosol] + H2O [cytosol] + Putrescine [extracellular] -> ADP [cytosol] + H+ [cytosol] + phosphate [cytosol] + Putrescine [cytosol]
   Genes: 0000000.0.peg.1016 [g432] and 0000000.0.peg.1017 [g433] and 0000000.0.peg.1018 [g434] and 0000000.0.peg.1019 [g435]

37. D-ribose transport via ABC system, EC 3.6.3.17
   ATP [cytosol] + H2O [cytosol] + D-ribose [extracellular] -> ADP [cytosol] + H+ [cytosol] + phosphate [cytosol] + D-ribose [cytosol]
   Genes: 0000000.0.peg.620 [g173] and 0000000.0.peg.621 [g174]

38. sulfate transport in via proton symport
   H+ [extracellular] + sulfate [extracellular] <-> H+ [cytosol] + sulfate [cytosol]
   Genes: 0000000.0.peg.178 [g467]

39. spermidine transport via ABC system, EC 3.6.3.31
   ATP [cytosol] + H2O [cytosol] + Spermidine [extracellular] -> ADP [cytosol] + H+ [cytosol] + phosphate [cytosol] + Spermidine [cytosol]
   Genes: 0000000.0.peg.1016 [g432] and 0000000.0.peg.1017 [g433] and 0000000.0.peg.1018 [g434] and 0000000.0.peg.1019 [g435]

40. taurine transport via ABC system, EC 3.6.3.36
   ATP [cytosol] + H2O [cytosol] + Taurine [extracellular] -> ADP [cytosol] + H+ [cytosol] + phosphate [cytosol] + Taurine [cytosol]
   Genes: 0000000.0.peg.2456 [g118]

41. L-threonine reversible transport via proton symport
   H+ [extracellular] + L-threonine [extracellular] <-> H+ [cytosol] + L-threonine [cytosol]

42. thiosulfate transport via ABC system, EC 3.6.3.25
   ATP [cytosol] + H2O [cytosol] + thiosulfate(2-) [extracellular] -> ADP [cytosol] + H+ [cytosol] + phosphate [cytosol] + thiosulfate(2-) [cytosol]
   Genes: 0000000.0.peg.1486 [g497] and 0000000.0.peg.1489 [g498]

43. L-tyrosine reversible transport via proton symport
   H+ [extracellular] + L-tyrosine [extracellular] <-> H+ [cytosol] + L-tyrosine [cytosol]

44. uracil transport in via proton symport
   H+ [extracellular] + uracil [extracellular] -> H+ [cytosol] + uracil [cytosol]
   Genes: 0000000.0.peg.925 [g514]

45. L-valine reversible transport via proton symport
   H+ [extracellular] + L-valine [extracellular] <-> H+ [cytosol] + L-valine [cytosol]
   Genes: 0000000.0.peg.656 [g293]

46. xanthine transport in via proton symport
   H+ [extracellular] + Xanthine [extracellular] -> H+ [cytosol] + Xanthine [cytosol]
   Genes: 0000000.0.peg.446 [g516] or 0000000.0.peg.610 [g517]

47. zinc transport via ABC system, EC 3.6.3.5
   ATP [cytosol] + H2O [cytosol] + Zinc [extracellular] -> ADP [cytosol] + H+ [cytosol] + phosphate [cytosol] + Zinc [cytosol]
   Genes: 0000000.0.peg.1521 [g526] and 0000000.0.peg.1522 [g527] and 0000000.0.peg.1523 [g528]

48. Copper transport via ABC system, EC 3.6.3.4
   ATP [cytosol] + Cu2+ [extracellular] + H2O [cytosol] -> ADP [cytosol] + Cu2+ [cytosol] + H+ [cytosol] + phosphate [cytosol]
   Genes: 0000000.0.peg.775 [g123] or 0000000.0.peg.920 [g124]

49. Copper export via ATPase, EC 3.6.3, 3.6.3.4
   ATP [cytosol] + Cu2+ [cytosol] + H2O [cytosol] -> ADP [cytosol] + Cu2+ [extracellular] + H+ [cytosol] + phosphate [cytosol]
   Genes: 0000000.0.peg.775 [g123] or 0000000.0.peg.920 [g124]

50. magnesium transport via ABC system, EC 3.6.3.2
   ATP [cytosol] + H2O [cytosol] + magnesium [extracellular] -> ADP [cytosol] + H+ [cytosol] + magnesium [cytosol] + phosphate [cytosol]

51. magnesium transport in/out via permease (no H+)
   magnesium [cytosol] <-> magnesium [extracellular]
   Genes: 0000000.0.peg.365 [g131]

Genes: 0000000.0.peg.2185, 0000000.0.peg.2188, 0000000.0.peg.1024, 0000000.0.peg.1281, 0000000.0.peg.1456, 0000000.0.peg.1512, 0000000.0.peg.760, 0000000.0.peg.775, 0000000.0.peg.920, 0000000.0.peg.365, 0000000.0.peg.76, 0000000.0.peg.1174, 0000000.0.peg.1341, 0000000.0.peg.1297, 0000000.0.peg.1298, 0000000.0.peg.1299, 0000000.0.peg.1989, 0000000.0.peg.1990, 0000000.0.peg.1994, 0000000.0.peg.1361, 0000000.0.peg.1643, 0000000.0.peg.2014, 0000000.0.peg.854, 0000000.0.peg.2456, 0000000.0.peg.656, 0000000.0.peg.1406, 0000000.0.peg.1407, 0000000.0.peg.1408, 0000000.0.peg.1708, 0000000.0.peg.1709, 0000000.0.peg.1710, 0000000.0.peg.698, 0000000.0.peg.699, 0000000.0.peg.700, 0000000.0.peg.702, 0000000.0.peg.2125, 0000000.0.peg.692, 0000000.0.peg.705, 0000000.0.peg.1016, 0000000.0.peg.1017, 0000000.0.peg.1018, 0000000.0.peg.1019, 0000000.0.peg.620, 0000000.0.peg.621, 0000000.0.peg.178, 0000000.0.peg.1486, 0000000.0.peg.1489, 0000000.0.peg.925, 0000000.0.peg.446, 0000000.0.peg.610, 0000000.0.peg.1521, 0000000.0.peg.1522, 0000000.0.peg.1523